One subsystem of AGORA2 Veillonella sp oral taxon 158 str F0412, a genome-scale metabolic model of Veillonella sp oral taxon 158 str F0412, version 2.01: 6 reactions and 3 genes.

reaction | equation | compartment | EC | gene rule | PMID
4-Hydroxy-L-threonine synthase | H2O + O-Phospho-4-hydroxy-L-threonine => 4-Hydroxy-L-threonine + phosphate | cytosol | 4.2.3.1 | Veillonella_sp_oral_taxon_158_str_F0412__.RAST.CDS.1612 | -
Erythrose 4-phosphate dehydrogenase | D-Erythrose 4-phosphate + H2O + NAD+ <=> 4-Phospho-D-erythronate + 2 H+ + NADH | cytosol | 1.2.1.72 | Veillonella_sp_oral_taxon_158_str_F0412__.RAST.CDS.1138 | -
Pyridoxine biosynthesis glutamine amidotransferase | Glyceraldehyde 3-phosphate + L-glutamine + D-ribulose 5-phosphate(2-) => L-glutamate + 3 H2O + H+ + phosphate + Pyridoxal 5-phosphate | cytosol | 2.4.2.- | - | -
Pyridoxamine Kinase | ATP + Pyridoxamine => ADP + H+ + Pyridoxamine 5-phosphate | cytosol | 2.7.1.35 | Veillonella_sp_oral_taxon_158_str_F0412__.RAST.CDS.118 | -
Pyridoxal Kinase | ATP + Pyridoxal => ADP + H+ + Pyridoxal 5-phosphate | cytosol | 2.7.1.35 | Veillonella_sp_oral_taxon_158_str_F0412__.RAST.CDS.118 | -
Pyridoxine Kinase | ATP + Pyridoxine => ADP + H+ + Pyridoxine 5-phosphate | cytosol | 2.7.1.35 | Veillonella_sp_oral_taxon_158_str_F0412__.RAST.CDS.118 | -

Subsystem: Vitamin B6 metabolism